A KEGG organism pathway
Organism: Amycolatopsis sp. EV170708-02-1 (Prokaryotes > Bacteria > Actinomycetota > Amycolatopsis)
Derived from the reference map by orthology, which does not show that the pathway is active here.

## Reaction sequence 1
1) L-Aspartate => 4-Phospho-L-aspartate. ATP + L-Aspartate <=> ADP + 4-Phospho-L-aspartate (R00480, EC 2.7.2.4). Catalysed by aspartate kinase: MJQ72_08010, MJQ72_44230.
2) 4-Phospho-L-aspartate => L-Aspartate 4-semialdehyde. L-Aspartate 4-semialdehyde + Orthophosphate + NADP+ <=> 4-Phospho-L-aspartate + NADPH + H+ (R02291, EC 1.2.1.11). Catalysed by aspartate-semialdehyde dehydrogenase: MJQ72_44235.
3) L-Aspartate 4-semialdehyde <=> L-Homoserine. L-Homoserine + NAD+ <=> L-Aspartate 4-semialdehyde + NADH + H+ (R01773, EC 1.1.1.3). Catalysed by homoserine dehydrogenase: MJQ72_16730. Alternatively: L-Homoserine + NADP+ <=> L-Aspartate 4-semialdehyde + NADPH + H+ (R01775, EC 1.1.1.3). Catalysed by homoserine dehydrogenase: MJQ72_16730.
4) L-Homoserine => O-Phospho-L-homoserine. ATP + L-Homoserine <=> ADP + O-Phospho-L-homoserine (R01771, EC 2.7.1.39). Catalysed by homoserine kinase: thrB (MJQ72_16740).
5) O-Phospho-L-homoserine => L-Threonine. O-Phospho-L-homoserine + H2O <=> L-Threonine + Orthophosphate (R01466, EC 4.2.3.1). Catalysed by threonine synthase: thrC (MJQ72_16735), thrC (MJQ72_30970).

## Reaction sequence 2
1) L-Aspartate => 4-Phospho-L-aspartate. Reaction R00480 (MJQ72_08010, MJQ72_44230), as in step 1 of reaction sequence 1.
2) 4-Phospho-L-aspartate => L-Aspartate 4-semialdehyde. Reaction R02291 (MJQ72_44235), as in step 2 of reaction sequence 1.
3) L-Aspartate 4-semialdehyde => L-2,4-Diaminobutanoate. L-Glutamate + L-Aspartate 4-semialdehyde <=> 2-Oxoglutarate + L-2,4-Diaminobutanoate (R06977, EC 2.6.1.76). Catalysed by diaminobutyrate-2-oxoglutarate transaminase: MJQ72_08020, ectB (MJQ72_12700).
4) L-2,4-Diaminobutanoate => N(gamma)-Acetyldiaminobutyrate. L-2,4-Diaminobutanoate + Acetyl-CoA <=> N(gamma)-Acetyldiaminobutyrate + CoA (R06978, EC 2.3.1.178). Catalysed by L-2,4-diaminobutyric acid acetyltransferase: ectA (MJQ72_12695).
5) N(gamma)-Acetyldiaminobutyrate => Ectoine. N(gamma)-Acetyldiaminobutyrate <=> H2O + Ectoine (R06979, EC 4.2.1.108). Catalysed by L-ectoine synthase: MJQ72_12705.

## Reaction sequence 3
1) Choline => Betaine aldehyde. Choline + Oxygen <=> Betaine aldehyde + Hydrogen peroxide (R01022, EC 1.1.3.17). Catalysed by choline oxidase: MJQ72_03780.
2) Betaine aldehyde => Betaine. Betaine aldehyde + NAD+ + H2O <=> Betaine + NADH + 2 H+ (R02565, EC 1.2.1.8). Catalysed by betaine-aldehyde dehydrogenase: MJQ72_03745, MJQ72_03770, MJQ72_35450. Alternatively: Betaine aldehyde + NADP+ + H2O <=> Betaine + NADPH + 2 H+ (R02566, EC 1.2.1.8). Catalysed by betaine-aldehyde dehydrogenase: MJQ72_03745, MJQ72_03770, MJQ72_35450. Alternatively: Betaine aldehyde + Oxygen + H2O <=> Betaine + Hydrogen peroxide (R08211, EC 1.1.3.17). Catalysed by choline oxidase: MJQ72_03780.

## Reaction sequence 4
1) 3-Phospho-D-glycerate <=> 3-Phosphonooxypyruvate. 3-Phospho-D-glycerate + NAD+ <=> 3-Phosphonooxypyruvate + NADH + H+ (R01513, EC 1.1.1.95). Catalysed by D-3-phosphoglycerate dehydrogenase / 2-oxoglutarate reductase: MJQ72_12210, serA (MJQ72_18400).
2) 3-Phosphonooxypyruvate <=> O-Phospho-L-serine. O-Phospho-L-serine + 2-Oxoglutarate <=> 3-Phosphonooxypyruvate + L-Glutamate (R04173, EC 2.6.1.52). Catalysed by phosphoserine aminotransferase: serC (MJQ72_13420).
3) O-Phospho-L-serine => L-Serine. O-Phospho-L-serine + H2O <=> L-Serine + Orthophosphate (R00582, EC 3.1.3.3). Catalysed by phosphoserine phosphatase: serB (MJQ72_17100).

## Reaction sequence 5
1) Glycine + Lipoylprotein <=> [Protein]-S8-aminomethyldihydrolipoyllysine + CO2 (R03425, EC 1.4.4.2). Catalysed by glycine cleavage system P protein (glycine dehydrogenase): gcvP (MJQ72_09650), gcvP (MJQ72_29660).
2) [Protein]-S8-aminomethyldihydrolipoyllysine + Tetrahydrofolate <=> Dihydrolipoylprotein + 5,10-Methylenetetrahydrofolate + Ammonia (R04125, EC 2.1.2.10). Catalysed by glycine cleavage system T protein (aminomethyltransferase): gcvT (MJQ72_29655).
3) Dihydrolipoylprotein => Lipoylprotein. Dihydrolipoylprotein + NAD+ <=> Lipoylprotein + NADH + H+ (R03815, EC 1.8.1.4). Catalysed by dihydrolipoyl dehydrogenase: lpdA (MJQ72_28060), lpdA (MJQ72_32140).
4) From the substrate of step 2: Glycine + Tetrahydrofolate => Ammonia + 5,10-Methylenetetrahydrofolate. Glycine + Tetrahydrofolate + NAD+ <=> 5,10-Methylenetetrahydrofolate + Ammonia + CO2 + NADH + H+ (R01221, EC 1.4.1.27). Catalysed by glycine cleavage system P protein (glycine dehydrogenase): gcvP; dihydrolipoyl dehydrogenase: lpdA; glycine cleavage system T protein (aminomethyltransferase): gcvT; glycine cleavage system H protein: gcvH (MJQ72_09680), gcvH (MJQ72_29650).

## Reaction sequence 6 (genes listed for only part of it)
1) Betaine => N,N-Dimethylglycine. Reaction R13016. No gene is listed for this step.
2) N,N-Dimethylglycine => Sarcosine. N,N-Dimethylglycine + Tetrahydrofolate + Oxygen <=> Sarcosine + 5,10-Methylenetetrahydrofolate + Hydrogen peroxide (R01564, EC 1.5.3.10). Catalysed by dimethylglycine oxidase: MJQ72_15585.
3) Sarcosine => Glycine. Sarcosine + H2O + Oxygen <=> Glycine + Formaldehyde + Hydrogen peroxide (R00610, EC 1.5.3.1). Catalysed by sarcosine oxidase: solA (MJQ72_15580).
4) Glycine <=> L-Serine. 5,10-Methylenetetrahydrofolate + Glycine + H2O <=> Tetrahydrofolate + L-Serine (R00945, EC 2.1.2.1). Catalysed by glycine hydroxymethyltransferase: MJQ72_11855, MJQ72_29645.
5) L-Serine => Pyruvate. L-Serine <=> Pyruvate + Ammonia (R00220, EC 4.3.1.17, 4.3.1.19). Catalysed by L-serine dehydratase: MJQ72_29635; threonine dehydratase: MJQ72_08195, MJQ72_12775, ilvA (MJQ72_18100), MJQ72_29375, MJQ72_44030.

## Further reactions
- L-Serine + L-Homocysteine => L-Cystathionine. L-Serine + L-Homocysteine <=> L-Cystathionine + H2O (R01290, EC 4.2.1.22). Catalysed by cystathionine beta-synthase: MJQ72_00490, MJQ72_14975.
- L-2,4-Diaminobutanoate => 1,3-Diaminopropane. L-2,4-Diaminobutanoate <=> 1,3-Diaminopropane + CO2 (R07650, EC 4.1.1.86). Catalysed by L-2,4-diaminobutyrate decarboxylase: MJQ72_19615.
- Ectoine => 5-Hydroxyectoine. Ectoine + 2-Oxoglutarate + Oxygen <=> 5-Hydroxyectoine + Succinate + CO2 (R08050, EC 1.14.11.55). Catalysed by ectoine hydroxylase: thpD (MJQ72_12710).
- L-Threonine <=> Glycine. L-Threonine <=> Glycine + Acetaldehyde (R00751, EC 4.1.2.48). Catalysed by threonine aldolase: MJQ72_43410.
- Glycine => Glyoxylate. Glycine + H2O + Oxygen <=> Glyoxylate + Ammonia + Hydrogen peroxide (R00366, EC 1.4.3.3). Catalysed by D-amino-acid oxidase: MJQ72_03460.
- Glycine <=> L-2-Amino-3-oxobutanoic acid. Acetyl-CoA + Glycine <=> CoA + L-2-Amino-3-oxobutanoic acid (R00371, EC 2.3.1.29). Catalysed by glycine C-acetyltransferase: MJQ72_22990.
- Aminoacetone => Methylglyoxal. Aminoacetone + H2O + Oxygen <=> Methylglyoxal + Ammonia + Hydrogen peroxide (R02529, EC 1.4.3.21, 1.4.3.4). Catalysed by monoamine oxidase: MJQ72_00155; primary-amine oxidase: MJQ72_10360.
- Glycine <=> Glyoxylate. Glycine + 2-Oxoglutarate <=> Glyoxylate + L-Glutamate (R00372, EC 2.6.1.44). Catalysed by alanine-glyoxylate transaminase / serine-glyoxylate transaminase / serine-pyruvate transaminase: MJQ72_11265.
- Glycine => 5-Aminolevulinate. Succinyl-CoA + Glycine <=> 5-Aminolevulinate + CoA + CO2 (R00830, EC 2.3.1.37). Catalysed by 5-aminolevulinate synthase: hemA (MJQ72_25520).
- Glycine <=> L-Allothreonine. L-Allothreonine <=> Glycine + Acetaldehyde (R06171, EC 4.1.2.48). Catalysed by threonine aldolase: MJQ72_43410.
- L-Allothreonine => L-2-Amino-3-oxobutanoic acid. L-Allothreonine + NADP+ <=> L-2-Amino-3-oxobutanoic acid + NADPH + H+ (R10851, EC 1.1.1.381). Catalysed by 3-hydroxy acid dehydrogenase / malonic semialdehyde reductase: MJQ72_31975.
- L-Threonine => 2-Oxobutanoate. L-Threonine <=> 2-Oxobutanoate + Ammonia (R00996, EC 4.3.1.19). Catalysed by threonine dehydratase: MJQ72_08195, MJQ72_12775, ilvA, MJQ72_29375, MJQ72_44030.
- L-Threonine => L-2-Amino-3-oxobutanoic acid. L-Threonine + NAD+ <=> L-2-Amino-3-oxobutanoic acid + NADH + H+ (R01465, EC 1.1.1.103). Catalysed by threonine 3-dehydrogenase: tdh (MJQ72_22995).
- L-Serine <=> Hydroxypyruvate. L-Serine + Pyruvate <=> Hydroxypyruvate + L-Alanine (R00585, EC 2.6.1.51). Catalysed by alanine-glyoxylate transaminase / serine-glyoxylate transaminase / serine-pyruvate transaminase: MJQ72_11265.
- L-Serine <=> Glycine. L-Serine + Glyoxylate <=> Hydroxypyruvate + Glycine (R00588, EC 2.6.1.45). Catalysed by alanine-glyoxylate transaminase / serine-glyoxylate transaminase / serine-pyruvate transaminase: MJQ72_11265.
- L-Serine <=> D-Serine (R00589, EC 5.1.1.10). Catalysed by amino-acid racemase: MJQ72_17190.
- L-Serine => L-Cysteine. L-Serine + Hydrogen sulfide <=> L-Cysteine + H2O (R00891, EC 4.2.1.22). Catalysed by cystathionine beta-synthase: MJQ72_00490, MJQ72_14975.
- L-Serine => Phosphatidylserine. CDP-diacylglycerol + L-Serine <=> CMP + Phosphatidylserine (R01800, EC 2.7.8.8). Catalysed by CDP-diacylglycerol---serine O-phosphatidyltransferase: pssA (MJQ72_12890).
- L-Serine => L-Tryptophan. L-Serine + Indoleglycerol phosphate <=> L-Tryptophan + D-Glyceraldehyde 3-phosphate + H2O (R02722, EC 4.2.1.20). Catalysed by tryptophan synthase alpha chain: trpA (MJQ72_27425); tryptophan synthase beta chain: trpB (MJQ72_27430); tryptophan synthase beta chain: MJQ72_32410.
- D-Glycerate => 2-Phospho-D-glycerate. D-Glycerate + ATP <=> 2-Phospho-D-glycerate + ADP (R08572, EC 2.7.1.165). Catalysed by glycerate 2-kinase: MJQ72_29490, MJQ72_32730.
- 2-Phospho-D-glycerate <=> 3-Phospho-D-glycerate (R01518, EC 5.4.2.11). Catalysed by 2,3-bisphosphoglycerate-dependent phosphoglycerate mutase: MJQ72_36745, MJQ72_39350.

## Compounds on the reference map, across all species
CO2; Ammonia; Pyruvate; Glycine; Glyoxylate; L-Aspartate; L-Serine; L-Tryptophan; L-Cysteine; Tetrahydrofolate; 2-Oxobutanoate; Choline; 5,10-Methylenetetrahydrofolate; Hydroxypyruvate; L-Threonine; 3-Phospho-D-glycerate; Sarcosine; D-Glycerate; L-Homoserine; Creatine; 5-Aminolevulinate; L-Aspartate 4-semialdehyde; Methylglyoxal; Betaine aldehyde; Guanidinoacetate; 2-Phospho-D-glycerate; Betaine; D-Serine; 1,3-Diaminopropane; O-Phospho-L-serine; N,N-Dimethylglycine; O-Phospho-L-homoserine; [Protein]-S8-aminomethyldihydrolipoyllysine; Aminoacetone; Lipoylprotein; L-Cystathionine; Phosphatidylserine; Dihydrolipoylprotein; 4-Phospho-L-aspartate; (R)-1-Aminopropan-2-ol; 3-Phosphonooxypyruvate; L-2,4-Diaminobutanoate; L-2-Amino-3-oxobutanoic acid; L-Allothreonine; Ectoine; N(gamma)-Acetyldiaminobutyrate; 5-Hydroxyectoine; N(alpha)-Acetyl-L-2,4-diaminobutyrate

This pathway is Glycine, serine and threonine metabolism - Amycolatopsis sp. EV170708-02-1.
KEGG pathway amye00260
Class: Metabolism > Amino acid metabolism

Serine is derived from 3-phospho-D-glycerate, an intermediate of glycolysis, and glycine is derived from serine. Threonine is an essential amino acid, which animals cannot synthesize. In bacteria and plants, threonine is derived from aspartate.

## Modules complete in this genome
- Serine biosynthesis, glycerate-3P => serine (M00020)
- Ectoine biosynthesis, aspartate => ectoine (M00033)
- Threonine biosynthesis, aspartate => homoserine => threonine (M00018)
- Betaine biosynthesis, choline => betaine (M00555)
- Glycine cleavage system (M00621)

## Related pathways
- Glycolysis / Gluconeogenesis; Citrate cycle (TCA cycle); Purine metabolism; Alanine, aspartate and glutamate metabolism; Cysteine and methionine metabolism; Valine, leucine and isoleucine biosynthesis; Lysine biosynthesis; Arginine and proline metabolism; Cyanoamino acid metabolism; D-Amino acid metabolism; Glycerophospholipid metabolism; Sphingolipid metabolism; Pyruvate metabolism; Glyoxylate and dicarboxylate metabolism; Propanoate metabolism; Methane metabolism; Porphyrin metabolism; Sulfur metabolism
